One subsystem of GCF_001423925 (apachecolab/GEM-Generation-Pipeline), a genome-scale metabolic model of an organism or community that the file does not name: 3 reactions.
The model file names no subsystems; reactions are grouped by the subsystem or pathway that their identifiers have in BiGG, VMH, KEGG or MetaCyc, so a group may be only a fragment of its pathway.

reaction | equation | compartment | EC | gene rule | PMID
Release of biotin across the basolatral membrane | Biotin [cytosol] <-> Biotin [extracellular space] | several | - | - | -
DH23t | 2,3-Dihydroxybenzoate [cytosol] + H+ [cytosol] -> 2,3-dihydroxybenzoate [extracellular space] | several | - | - | -
DHPt | 4,5-dihydroxy-2,3-pentanedione [cytosol] -> 4,5-dihydroxy-2,3-pentanedione [extracellular space] | several | - | - | -

Subsystem: Transport of unknown mechanism